One subsystem of Path2Models BMID000000141842, a genome-scale metabolic model of Alkaliphilus metalliredigens (strain QYMF): 10 reactions and 1 gene.
The model assigns no subsystems; reactions are grouped by the KEGG pathway of their KEGG reaction, so a group may be only a fragment of its pathway. Arrows are two-way because the pipeline did not curate directions.

reaction | equation | compartment | EC | gene rule | PMID
3-Oxo-5alpha-steroid:(acceptor) delta4-oxidoreductase | 5alpha-androstane-3,17-dione + an oxidized electron acceptor <=> androstenedione + AH2 | intracellular | 1.3.99.5 | - | -
androstenedione:acceptor Delta1-oxidoreductase | androstenedione + an oxidized electron acceptor <=> AH2 + androsta-1,4-diene-3,17-dione | intracellular | 1.3.99.4 | - | -
androsta-1,4-diene-3,17-dione,NADH:oxygen oxidoreductase (9alpha-hydroxylating) | H2O + 9alpha-hydroxyandrosta-1,4-diene-3,17-dione + NAD(+) <=> H(+) + NADH(2-) + androsta-1,4-diene-3,17-dione + dioxygen | intracellular | 1.14.13.142 | - | -
dehydroepiandrosterone:NAD+ oxidoreductase | H(+) + NADH(2-) + 5-androstene-3,17-dione <=> dehydroepiandrosterone + NAD(+) | intracellular | 1.1.1.145, 1.1.1.51 | MetaCyc_GI5P_221_MONOMER | -
cholest-4-en-3-one,NADH:oxygen oxidoreductase (26-hydroxylating) | H2O + 3-oxocholest-4-en-26-ol + NAD(+) <=> H(+) + NADH(2-) + dioxygen + cholest-4-en-3-one | intracellular | 1.14.13.141 | - | -
3,4-Dihydroxy-9,10-secoandrosta-1,3,5(10)-triene-9,17-dione:oxygen 4,5-oxidoreductase (decyclizing) | H(+) + 3-Hydroxy-5,9,17-trioxo-4,5:9,10-disecoandrosta-1(10),2-dien-4-oate <=> 3,4-dihydroxy-9,10-secoandrosta-1,3,5(10)-triene-9,17-dione + dioxygen | intracellular | 1.13.11.25 | - | -
3-hydroxy-9,10-secoandrosta-1,3,5(10)-triene-9,17-dione,FMNH2:oxygen oxidoreductase | H(+) + H2O + 3,4-dihydroxy-9,10-secoandrosta-1,3,5(10)-triene-9,17-dione + flavin mononucleotide <=> FMNH2 + dioxygen + 3-hydroxy-9,10-secoandrosta-1,3,5(10)-triene-9,17-dione | intracellular | 1.14.14.12 | - | -
R09885 | 3-hydroxy-9,10-secoandrosta-1,3,5(10)-triene-9,17-dione <=> 9alpha-hydroxyandrosta-1,4-diene-3,17-dione | intracellular | - | - | -
Testosterone:NADP+ 17-oxidoreductase | H(+) + androstenedione + NADPH <=> testosterone + NADP(+) | intracellular | 1.1.1.239, 1.1.1.51, 1.1.1.62, 1.1.1.63, 1.1.1.64 | MetaCyc_GI5P_221_MONOMER | -
4,5:9,10-diseco-3-hydroxy-5,9,17-trioxoandrosta-1(10),2-diene-4-oate hydrolase ( (2Z,4Z)-2-hydroxyhexa-2,4-dienoate-forming) | H2O + 3-Hydroxy-5,9,17-trioxo-4,5:9,10-disecoandrosta-1(10),2-dien-4-oate <=> H(+) + 2-Hydroxy-cis-hex-2,4-dienoate + 9,17-dioxo-1,2,3,4,10,19-hexanorandrostan-5-oate | intracellular | 3.7.1.17 | - | -

Subsystem: Steroid degradation